AGORA2 Streptococcus pneumoniae 7879 04, a genome-scale metabolic model of Streptococcus pneumoniae 7879 04: subsystems with one or two reactions

Benzoate degradation
- 2-Hydroxymuconate <-> 4-Oxalocrotonate in the cytosol. 4-oxalocrotonate tautomerase (EC 5.3.2.6), encoded by CN42_RS08920.

Fatty acid oxidation
- acyl carrier protein + Acetyl-CoA <-> Acetyl-ACP + CoA in the cytosol. Acetyl Coenzyme A Acp Transacylase (EC 2.3.1.38), encoded by CN42_RS05530 and CN42_RS05555.
- acyl carrier protein + Malonyl-CoA <-> CoA + Malonyl-[acyl-carrier protein] in the cytosol. Malonyl Coenzyme A-Acp Transacylase (EC 2.3.1.85), encoded by CN42_RS05545.

Ascorbate and aldarate metabolism
- L-ascorbate-6-phosphate + H2O -> 3-keto-L-gulonate-6-phosphate + H+ in the cytosol. L-ascorbate 6-phosphate lactonase (EC 3.1.1.-), encoded by CN42_RS12855.

Biotin metabolism
- Holocarboxylase (biotin covalent bound to Lys residue of apoC) + ATP + Bicarbonate -> ADP + Carboxybiotin-carboxyl-carrier protein + H+ + phosphate in the cytosol. biotin-carboxyl-carrier-protein:carbon-dioxide ligase (ADP-forming), encoded by CN42_RS11960 and unknown gene and CN42_RS05560 and CN42_RS05570.

Citric acid cycle
- Fumarate + Menaquinol 8 -> Menaquinone 8 + Succinate in the cytosol. fumarate reductase (EC 1.3.99.1), no gene assigned.
- 2-Demethylmenaquinol 8 + Fumarate -> 2-Demethylmenaquinone 8 + Succinate in the cytosol. fumarate reductase (EC 1.3.99.1), no gene assigned.

Nucleotide sugar metabolism
- dTTP + D-Glucose 1-phosphate + H+ -> dTDP-glucose(2-) + Diphosphate in the cytosol. Glucose-1-Phosphate Thymidylyltransferase (EC 2.7.7.24), encoded by CN42_RS05305.
- dTDP-glucose(2-) -> dTDP-4-dehydro-6-deoxy-alpha-D-glucose(2-) + H2O in the cytosol. DTDPglucose 4, 6-Dehydratase (EC 4.2.1.46), encoded by CN42_RS05315.

Lipopolysaccharide biosynthesis
- phosphate + Sucrose <-> D-Fructose + D-Glucose 1-phosphate in the cytosol. Glucosyltransferase IV, reversible (EC 2.4.1.-), encoded by CN42_RS11925.
- dTDP-4-dehydro-6-deoxy-L-mannose(2-) + H+ + NADPH <-> dTDP-L-rhamnose + NADP+ in the cytosol. dTDP-4-dehydrorhamnose reductase, reversible (EC 1.1.1.133), encoded by CN42_RS05320.

tRNA Charging
- L-Glutamyl-tRNA(Glu) + H+ + NADPH -> L-Glutamate 1-semialdehyde + NADP+ + tRNA (Glu) in the cytosol. glutamyl-tRNA reductase (EC 1.2.1.70), no gene assigned.
- ATP + L-glutamate + tRNA (Glu) -> AMP + L-Glutamyl-tRNA(Glu) + Diphosphate in the cytosol. Glutamyl-tRNA synthetase (EC 6.1.1.17), encoded by CN42_RS13130.

Miscellaneous
- CO2 + H2O <-> H+ + Bicarbonate in the cytosol. Carboxylic Acid Dissociation (EC 4.2.1.1), encoded by CN42_RS03825.

Biosynthesis of siderophore group nonribosomal peptides
- H2O + Isochorismate -> 2,3-Dihydro-2,3-dihydroxybenzoate + Pyruvate in the cytosol. isochorismatase (EC 3.3.2.1), encoded by CN42_RS11290.

Propanoate metabolism
- 2-Oxobutanoate + CoA -> Formate + Propanoyl-CoA in the cytosol. 2-Oxobutanoate formate lyase (EC 2.3.1.54), encoded by CN42_RS05730 or CN42_RS04880.
- ADP + Propanoyl phosphate <-> ATP + Propionate in the cytosol. Propionate kinase (EC 2.7.2.1), encoded by CN42_RS12920.

Glyoxylate and dicarboxylate metabolism
- 2-phosphonatoglycolate(3-) + H2O -> glycolate + phosphate in the cytosol. Phosphoglycolate Phosphatase (EC 3.1.3.18), encoded by CN42_RS04190.

Oxidative phosphorylation
- H2O + Diphosphate -> H+ + 2 phosphate in the cytosol. Inorganic Diphosphatase (EC 3.6.1.1), encoded by CN42_RS10315.

ROS detoxification
- 2 H+ + 2 superoxide -> Hydrogen peroxide + O2 in the cytosol. Superoxide Dismutase (EC 1.15.1.1), encoded by CN42_RS07045.
- Hydrogen peroxide + Reduced thioredoxin -> 2 H2O + Oxidized thioredoxin in the cytosol. hydrogen peroxide reductase (thioredoxin) (EC 1.11.1.7), encoded by CN42_RS11350.

Others
- H2O + Peptide-L-methionine + Oxidized thioredoxin <-> Peptide-L-methionine (R)-S-oxide + Reduced thioredoxin in the cytosol. Peptide-methionine thioredoxin-disulfide S-oxidoreductase, encoded by CN42_RS06600 or CN42_RS07670.

Sulfur metabolism
- H+ + NADPH + Oxidized thioredoxin <-> NADP+ + Reduced thioredoxin in the cytosol. Thioredoxin reductase (EC 1.8.1.9), encoded by CN42_RS07225 or CN42_RS10455.

Methane metabolism
- formaldehyde + D-xylulose 5-phosphate(2-) <-> glycerone + Glyceraldehyde 3-phosphate in the cytosol. D-Xylulose-5-phosphate:formaldehyde glycolaldehydetransferase, no gene assigned.

Unassigned
- ATP + D-glycerate -> 3-Phospho-D-glycerate + ADP + H+ in the cytosol. ATP:(R)-Glycerate 3-Phosphotransferase Ec:2.7.1.31, encoded by CN42_RS08405 or CN42_RS06165 or CN42_RS04555.